PHOSPHATIDYLINOSITOL PHOSPHATE METABOLISM in an organism or community that the file does not name
Subsystem of Skeletal Muscle ['T1(81429)'] (ACabbia/tissueModels-distance), a genome-scale metabolic model of an organism or community that the file does not name. It holds 12 reactions and 12 genes.
The model file names no subsystems; reactions are grouped by the subsystem or pathway that their identifiers have in BiGG, VMH, KEGG or MetaCyc, so a group may be only a fragment of its pathway.

1. RE1447, EC 3.1.3.66, 3.1.3.78
   H2O + 1-phosphatidyl-1D-myo-inositol 4,5-bisphosphate <=> 5 H+ + 1-phosphatidyl-1D-myo-inositol 5-phosphate(3-) + phosphate  (nucleus)

2. RE1448
   H2O + 1-phosphatidyl-1D-myo-inositol 5-phosphate(3-) <=> 1-phosphatidyl-1D-myo-inositol(1-) + phosphate  (nucleus)

3. RE2972, EC 2.7.1.149
   ATP(4-) + 4 H+ + 1-phosphatidyl-1D-myo-inositol 5-phosphate(3-) => ADP(3-) + 1-phosphatidyl-1D-myo-inositol 4,5-bisphosphate  (Golgi apparatus)
   Genes: HGNC:8983 or HGNC:8984

4. RE2973
   ATP(4-) + 1-phosphatidyl-1D-myo-inositol 5-phosphate(3-) => ADP(3-) + H+ + 1-phosphatidyl-1D-myo-inositol 3,5-bisphosphate(5-)  (Golgi apparatus)
   Genes: HGNC:8971 or HGNC:8972 or HGNC:8973

5. RE1957
   ATP(4-) + 1-phosphatidyl-1D-myo-inositol 3,5-bisphosphate(5-) => ADP(3-) + H+ + 1-phosphatidyl-1D-myo-inositol 3,4,5-trisphosphate(7-)  (Golgi apparatus)
   Genes: HGNC:8994 or HGNC:8995 or HGNC:8996

6. RE2974, EC 2.7.1.150
   ATP(4-) + 1-phosphatidyl-1D-myo-inositol 3-phosphate(3-) => ADP(3-) + H+ + 1-phosphatidyl-1D-myo-inositol 3,5-bisphosphate(5-)  (Golgi apparatus)
   Genes: HGNC:8994 or HGNC:8995 or HGNC:8996

7. RE3270
   H2O + 1-phosphatidyl-1D-myo-inositol 3-phosphate(3-) <=> 1-phosphatidyl-1D-myo-inositol(1-) + phosphate  (cytoplasm)

8. RE3273
   H2O + 1-phosphatidyl-1D-myo-inositol(1-) <=> H+ + myo-inositol + phosphatidate(2-)  (cytoplasm)
   Genes: HGNC:9068

9. RE1447, EC 3.1.3.66, 3.1.3.78
   H2O + 1-phosphatidyl-1D-myo-inositol 4,5-bisphosphate <=> 5 H+ + 1-phosphatidyl-1D-myo-inositol 5-phosphate(3-) + phosphate  (mitochondrion)

10. RE2972, EC 2.7.1.149
   ATP(4-) + 4 H+ + 1-phosphatidyl-1D-myo-inositol 5-phosphate(3-) => ADP(3-) + 1-phosphatidyl-1D-myo-inositol 4,5-bisphosphate  (mitochondrion)
   Genes: HGNC:8983 or HGNC:8984

11. RE1957
   ATP(4-) + 1-phosphatidyl-1D-myo-inositol 3,5-bisphosphate(5-) => ADP(3-) + H+ + 1-phosphatidyl-1D-myo-inositol 3,4,5-trisphosphate(7-)  (endoplasmic reticulum)
   Genes: HGNC:23786 or HGNC:8997 or HGNC:8998

12. RE3268
   H2O + 1-phosphatidyl-1D-myo-inositol 3,4,5-trisphosphate(7-) <=> 1-phosphatidyl-1D-myo-inositol 3,5-bisphosphate(5-) + phosphate  (endoplasmic reticulum)